Pathway: Inositol phosphate metabolism - Ruegeria sp. AD91A
KEGG pathway rua00562
Organism: Ruegeria sp. AD91A (Prokaryotes > Bacteria > Alphaproteobacteria > Ruegeria)
Genes are placed on KEGG's reference pathway by orthology. The organism may not use every step.
Class: Metabolism > Carbohydrate metabolism

[Reactions]
* 1D-myo-Inositol 3-phosphate => myo-Inositol. 1D-myo-Inositol 3-phosphate + H2O <=> myo-Inositol + Orthophosphate (R01187, EC 3.1.3.25). Catalysed by myo-inositol-1(or 4)-monophosphatase: D1823_11505, D1823_16795, D1823_00275.
* Inositol 1-phosphate => myo-Inositol. Inositol 1-phosphate + H2O <=> myo-Inositol + Orthophosphate (R01185, EC 3.1.3.25). Catalysed by myo-inositol-1(or 4)-monophosphatase: D1823_11505, D1823_16795, D1823_00275.
* myo-Inositol <=> 2,4,6/3,5-Pentahydroxycyclohexanone. myo-Inositol + NAD+ <=> 2,4,6/3,5-Pentahydroxycyclohexanone + NADH + H+ (R01183, EC 1.1.1.18). Catalysed by myo-inositol 2-dehydrogenase / D-chiro-inositol 1-dehydrogenase: iolG (D1823_17690), D1823_19065.
* 2,4,6/3,5-Pentahydroxycyclohexanone <=> 3D-3,5/4-Trihydroxycyclohexane-1,2-dione. 2,4,6/3,5-Pentahydroxycyclohexanone <=> 3D-3,5/4-Trihydroxycyclohexane-1,2-dione + H2O (R02782, EC 4.2.1.44). Catalysed by inosose dehydratase: iolE (D1823_17715).
* 3D-3,5/4-Trihydroxycyclohexane-1,2-dione => 5-Deoxy-D-glucuronate. 3D-3,5/4-Trihydroxycyclohexane-1,2-dione + H2O <=> 5-Deoxy-D-glucuronate (R08603, EC 3.7.1.22). Catalysed by 3D-(3,5/4)-trihydroxycyclohexane-1,2-dione acylhydrolase (decyclizing): iolD (D1823_17710).
* 5-Deoxy-D-glucuronate <=> 2-Deoxy-5-keto-D-gluconic acid (R08503, EC 5.3.1.30). Catalysed by 5-deoxy-glucuronate isomerase: iolB (D1823_17725), D1823_17745.
* 2-Deoxy-5-keto-D-gluconic acid => 2-Deoxy-5-keto-D-gluconic acid 6-phosphate. 2-Deoxy-5-keto-D-gluconic acid + ATP <=> 2-Deoxy-5-keto-D-gluconic acid 6-phosphate + ADP (R05661, EC 2.7.1.92). Catalysed by 5-dehydro-2-deoxygluconokinase: iolC (D1823_17750).
* 3-Oxopropanoate => Acetyl-CoA. 3-Oxopropanoate + CoA + NAD+ <=> Acetyl-CoA + CO2 + NADH + H+ (R00705, EC 1.2.1.18, 1.2.1.27). Catalysed by malonate-semialdehyde dehydrogenase (acetylating) / methylmalonate-semialdehyde dehydrogenase: mmsA (D1823_06070).
* 3-Oxopropanoate => Acetyl-CoA. 3-Oxopropanoate + CoA + NADP+ <=> Acetyl-CoA + CO2 + NADPH + H+ (R00706, EC 1.2.1.18). Catalysed by malonate-semialdehyde dehydrogenase (acetylating) / methylmalonate-semialdehyde dehydrogenase: mmsA.
* Glycerone phosphate => D-Glyceraldehyde 3-phosphate. D-Glyceraldehyde 3-phosphate <=> Glycerone phosphate (R01015, EC 5.3.1.1). Catalysed by triosephosphate isomerase (TIM): D1823_06185.
* myo-Inositol 4-phosphate => myo-Inositol. myo-Inositol 4-phosphate + H2O <=> myo-Inositol + Orthophosphate (R01186, EC 3.1.3.25). Catalysed by myo-inositol-1(or 4)-monophosphatase: D1823_11505, D1823_16795, D1823_00275.
* 1D-chiro-Inositol <=> 1-Keto-D-chiro-inositol. 1D-chiro-Inositol + NAD+ <=> 1-Keto-D-chiro-inositol + NADH + H+ (R09951, EC 1.1.1.369). Catalysed by myo-inositol 2-dehydrogenase / D-chiro-inositol 1-dehydrogenase: iolG, D1823_19065.
